octane oxidation in an organism or community that the file does not name (part 1 of 2)
Subsystem of Andres (Talon-Jost/SynCom), a genome-scale metabolic model of an organism or community that the file does not name. It holds 59 reactions and 40 genes.

reaction | equation | compartment | EC | gene rule | PMID
rxn00196_c0: 2,5-dioxopentanoate:NADP+ 5-oxidoreductase | H2O + NADP + 2,5-Dioxopentanoate <=> 2 H+ + 2-Oxoglutarate + NADPH | cytosol | 1.2.1.26 | gnl_DSMZ_unitig_0_quiver_consensus_1266793_1265372 or gnl_DSMZ_unitig_0_quiver_consensus_1271596_1270181 or gnl_DSMZ_unitig_0_quiver_consensus_2336076_2337554 or gnl_DSMZ_unitig_0_quiver_consensus_240730_242166 or gnl_DSMZ_unitig_0_quiver_consensus_2675802_2677316 or gnl_DSMZ_unitig_0_quiver_consensus_3129301_3130752 or gnl_DSMZ_unitig_0_quiver_consensus_3474543_3475964 or gnl_DSMZ_unitig_0_quiver_consensus_3929091_3930542 or gnl_DSMZ_unitig_0_quiver_consensus_398703_397282 or gnl_DSMZ_unitig_0_quiver_consensus_4062040_4060589 or gnl_DSMZ_unitig_0_quiver_consensus_4098407_4096932 or gnl_DSMZ_unitig_0_quiver_consensus_4192410_4190968 or gnl_DSMZ_unitig_0_quiver_consensus_4339104_4340543 or gnl_DSMZ_unitig_0_quiver_consensus_4456530_4457885 or gnl_DSMZ_unitig_0_quiver_consensus_5575875_5574460 or gnl_DSMZ_unitig_0_quiver_consensus_5932850_5931411 or gnl_DSMZ_unitig_0_quiver_consensus_6231957_6233459 or gnl_DSMZ_unitig_0_quiver_consensus_6529508_6530965 or gnl_DSMZ_unitig_0_quiver_consensus_6630116_6631471 or gnl_DSMZ_unitig_0_quiver_consensus_6859512_6858040 or gnl_DSMZ_unitig_0_quiver_consensus_819159_820610 or gnl_DSMZ_unitig_0_quiver_consensus_839521_840966 | -
rxn00506_c0: Acetaldehyde:NAD+ oxidoreductase | H2O + NAD + Acetaldehyde => 2 H+ + NADH + Acetate | cytosol | 1.2.1.5 | gnl_DSMZ_unitig_0_quiver_consensus_1266793_1265372 or gnl_DSMZ_unitig_0_quiver_consensus_1271596_1270181 or gnl_DSMZ_unitig_0_quiver_consensus_2336076_2337554 or gnl_DSMZ_unitig_0_quiver_consensus_240730_242166 or gnl_DSMZ_unitig_0_quiver_consensus_2675802_2677316 or gnl_DSMZ_unitig_0_quiver_consensus_3129301_3130752 or gnl_DSMZ_unitig_0_quiver_consensus_3474489_3475952 or gnl_DSMZ_unitig_0_quiver_consensus_3929091_3930542 or gnl_DSMZ_unitig_0_quiver_consensus_398703_397282 or gnl_DSMZ_unitig_0_quiver_consensus_4062040_4060589 or gnl_DSMZ_unitig_0_quiver_consensus_4098407_4096932 or gnl_DSMZ_unitig_0_quiver_consensus_4192410_4190968 or gnl_DSMZ_unitig_0_quiver_consensus_4339104_4340543 or gnl_DSMZ_unitig_0_quiver_consensus_5575875_5574460 or gnl_DSMZ_unitig_0_quiver_consensus_5932850_5931411 or gnl_DSMZ_unitig_0_quiver_consensus_6231957_6233459 or gnl_DSMZ_unitig_0_quiver_consensus_6529508_6530965 or gnl_DSMZ_unitig_0_quiver_consensus_6630116_6631471 or gnl_DSMZ_unitig_0_quiver_consensus_6859512_6858040 | -
rxn00653_c0: 3-aminopropanal:NAD+ oxidoreductase | 2 H+ + NADH + beta-Alanine <=> H2O + NAD + 3-Aminopropanal | cytosol | 1.2.1.19, 1.5.1.35 | gnl_DSMZ_unitig_0_quiver_consensus_1266793_1265372 or gnl_DSMZ_unitig_0_quiver_consensus_1271596_1270181 or gnl_DSMZ_unitig_0_quiver_consensus_2336076_2337554 or gnl_DSMZ_unitig_0_quiver_consensus_240730_242166 or gnl_DSMZ_unitig_0_quiver_consensus_2675802_2677316 or gnl_DSMZ_unitig_0_quiver_consensus_3129301_3130752 or gnl_DSMZ_unitig_0_quiver_consensus_3474489_3475952 or gnl_DSMZ_unitig_0_quiver_consensus_3929091_3930542 or gnl_DSMZ_unitig_0_quiver_consensus_398703_397282 or gnl_DSMZ_unitig_0_quiver_consensus_4062040_4060589 or gnl_DSMZ_unitig_0_quiver_consensus_4098407_4096932 or gnl_DSMZ_unitig_0_quiver_consensus_4192410_4190968 or gnl_DSMZ_unitig_0_quiver_consensus_4339104_4340543 or gnl_DSMZ_unitig_0_quiver_consensus_5575875_5574460 or gnl_DSMZ_unitig_0_quiver_consensus_5932850_5931411 or gnl_DSMZ_unitig_0_quiver_consensus_6231957_6233459 or gnl_DSMZ_unitig_0_quiver_consensus_6529508_6530965 or gnl_DSMZ_unitig_0_quiver_consensus_6630116_6631471 or gnl_DSMZ_unitig_0_quiver_consensus_6859512_6858040 | -
rxn00873_c0: Butanoate:CoA ligase (AMP-forming) | ATP + CoA + Butyrate => PPi + H+ + AMP + Butyryl-CoA | cytosol | 6.2.1.3 | gnl_DSMZ_unitig_0_quiver_consensus_3200476_3202149 or gnl_DSMZ_unitig_0_quiver_consensus_4565180_4563591 or gnl_DSMZ_unitig_0_quiver_consensus_5015478_5013751 or gnl_DSMZ_unitig_0_quiver_consensus_5258049_5256388 or gnl_DSMZ_unitig_0_quiver_consensus_5260070_5258406 | -
rxn00947_c0: Palmitate:CoA ligase (AMP-forming) | ATP + CoA + Palmitate => PPi + H+ + AMP + Palmitoyl-CoA | cytosol | 6.2.1.3 | gnl_DSMZ_unitig_0_quiver_consensus_3200476_3202149 or gnl_DSMZ_unitig_0_quiver_consensus_4565180_4563591 or gnl_DSMZ_unitig_0_quiver_consensus_5015478_5013751 or gnl_DSMZ_unitig_0_quiver_consensus_5258049_5256388 or gnl_DSMZ_unitig_0_quiver_consensus_5260070_5258406 | -
rxn01286_c0: D-Glyceraldehyde:NAD+ oxidoreductase | H2O + NAD + D-Glyceraldehyde => 2 H+ + NADH + Glycerate | cytosol | 1.2.1.3, 1.1.1.70 | gnl_DSMZ_unitig_0_quiver_consensus_1266793_1265372 or gnl_DSMZ_unitig_0_quiver_consensus_1271596_1270181 or gnl_DSMZ_unitig_0_quiver_consensus_2336076_2337554 or gnl_DSMZ_unitig_0_quiver_consensus_240730_242166 or gnl_DSMZ_unitig_0_quiver_consensus_2675802_2677316 or gnl_DSMZ_unitig_0_quiver_consensus_3129301_3130752 or gnl_DSMZ_unitig_0_quiver_consensus_3474543_3475964 or gnl_DSMZ_unitig_0_quiver_consensus_3929091_3930542 or gnl_DSMZ_unitig_0_quiver_consensus_398718_397255 or gnl_DSMZ_unitig_0_quiver_consensus_4062040_4060589 or gnl_DSMZ_unitig_0_quiver_consensus_4098407_4096932 or gnl_DSMZ_unitig_0_quiver_consensus_4192410_4190968 or gnl_DSMZ_unitig_0_quiver_consensus_4339104_4340543 or gnl_DSMZ_unitig_0_quiver_consensus_5575875_5574460 or gnl_DSMZ_unitig_0_quiver_consensus_6231957_6233459 or gnl_DSMZ_unitig_0_quiver_consensus_6529508_6530965 or gnl_DSMZ_unitig_0_quiver_consensus_6630116_6631471 or gnl_DSMZ_unitig_0_quiver_consensus_6859512_6858040 | -
rxn01459_c0: 4-Aminobutyraldehyde:NAD+ oxidoreductase | H2O + NADP + 4-Aminobutanal => 2 H+ + NADPH + GABA | cytosol | 1.2.1.3, 1.1.1.70 | gnl_DSMZ_unitig_0_quiver_consensus_1266793_1265372 or gnl_DSMZ_unitig_0_quiver_consensus_1271596_1270181 or gnl_DSMZ_unitig_0_quiver_consensus_2336076_2337554 or gnl_DSMZ_unitig_0_quiver_consensus_240730_242166 or gnl_DSMZ_unitig_0_quiver_consensus_2675802_2677316 or gnl_DSMZ_unitig_0_quiver_consensus_3129301_3130752 or gnl_DSMZ_unitig_0_quiver_consensus_3474543_3475964 or gnl_DSMZ_unitig_0_quiver_consensus_3929091_3930542 or gnl_DSMZ_unitig_0_quiver_consensus_398718_397255 or gnl_DSMZ_unitig_0_quiver_consensus_4062040_4060589 or gnl_DSMZ_unitig_0_quiver_consensus_4098407_4096932 or gnl_DSMZ_unitig_0_quiver_consensus_4192410_4190968 or gnl_DSMZ_unitig_0_quiver_consensus_4339104_4340543 or gnl_DSMZ_unitig_0_quiver_consensus_5575875_5574460 or gnl_DSMZ_unitig_0_quiver_consensus_6231957_6233459 or gnl_DSMZ_unitig_0_quiver_consensus_6529508_6530965 or gnl_DSMZ_unitig_0_quiver_consensus_6630116_6631471 or gnl_DSMZ_unitig_0_quiver_consensus_6859512_6858040 | -
rxn01851_c0: 4-aminobutanal:NAD+ 1-oxidoreductase | H2O + NAD + 4-Aminobutanal => 2 H+ + NADH + GABA | cytosol | 1.2.1.19, 1.5.1.35 | gnl_DSMZ_unitig_0_quiver_consensus_1266793_1265372 or gnl_DSMZ_unitig_0_quiver_consensus_1271596_1270181 or gnl_DSMZ_unitig_0_quiver_consensus_2336076_2337554 or gnl_DSMZ_unitig_0_quiver_consensus_240730_242166 or gnl_DSMZ_unitig_0_quiver_consensus_2675802_2677316 or gnl_DSMZ_unitig_0_quiver_consensus_3129301_3130752 or gnl_DSMZ_unitig_0_quiver_consensus_3474543_3475964 or gnl_DSMZ_unitig_0_quiver_consensus_3929091_3930542 or gnl_DSMZ_unitig_0_quiver_consensus_398718_397255 or gnl_DSMZ_unitig_0_quiver_consensus_4062040_4060589 or gnl_DSMZ_unitig_0_quiver_consensus_4098407_4096932 or gnl_DSMZ_unitig_0_quiver_consensus_4192410_4190968 or gnl_DSMZ_unitig_0_quiver_consensus_4339104_4340543 or gnl_DSMZ_unitig_0_quiver_consensus_5575875_5574460 or gnl_DSMZ_unitig_0_quiver_consensus_5932829_5931387 or gnl_DSMZ_unitig_0_quiver_consensus_6231957_6233459 or gnl_DSMZ_unitig_0_quiver_consensus_6529508_6530965 or gnl_DSMZ_unitig_0_quiver_consensus_6630116_6631471 or gnl_DSMZ_unitig_0_quiver_consensus_6859512_6858040 | -
rxn01937_c0: Indole-3-acetaldehyde:NAD+ oxidoreductase | H2O + NAD + Indoleacetaldehyde <=> 2 H+ + NADH + Indoleacetate | cytosol | 1.2.1.3, 1.1.1.70 | gnl_DSMZ_unitig_0_quiver_consensus_1266793_1265372 or gnl_DSMZ_unitig_0_quiver_consensus_1271596_1270181 or gnl_DSMZ_unitig_0_quiver_consensus_2336076_2337554 or gnl_DSMZ_unitig_0_quiver_consensus_240730_242166 or gnl_DSMZ_unitig_0_quiver_consensus_2675802_2677316 or gnl_DSMZ_unitig_0_quiver_consensus_3129301_3130752 or gnl_DSMZ_unitig_0_quiver_consensus_3474543_3475964 or gnl_DSMZ_unitig_0_quiver_consensus_3929091_3930542 or gnl_DSMZ_unitig_0_quiver_consensus_398718_397255 or gnl_DSMZ_unitig_0_quiver_consensus_4062040_4060589 or gnl_DSMZ_unitig_0_quiver_consensus_4098407_4096932 or gnl_DSMZ_unitig_0_quiver_consensus_4192410_4190968 or gnl_DSMZ_unitig_0_quiver_consensus_4339104_4340543 or gnl_DSMZ_unitig_0_quiver_consensus_5575875_5574460 or gnl_DSMZ_unitig_0_quiver_consensus_6231957_6233459 or gnl_DSMZ_unitig_0_quiver_consensus_6529508_6530965 or gnl_DSMZ_unitig_0_quiver_consensus_6630116_6631471 or gnl_DSMZ_unitig_0_quiver_consensus_6859512_6858040 | -
rxn02106_c0: 2-Propyn-1-al:NAD+ oxidoreductase | H2O + NAD + 2-Propyn-1-al <=> 2 H+ + NADH + Propynoate | cytosol | 1.2.1.3, 1.1.1.70 | gnl_DSMZ_unitig_0_quiver_consensus_1266793_1265372 or gnl_DSMZ_unitig_0_quiver_consensus_1271596_1270181 or gnl_DSMZ_unitig_0_quiver_consensus_2336076_2337554 or gnl_DSMZ_unitig_0_quiver_consensus_240730_242166 or gnl_DSMZ_unitig_0_quiver_consensus_2675802_2677316 or gnl_DSMZ_unitig_0_quiver_consensus_3129301_3130752 or gnl_DSMZ_unitig_0_quiver_consensus_3474543_3475964 or gnl_DSMZ_unitig_0_quiver_consensus_3929091_3930542 or gnl_DSMZ_unitig_0_quiver_consensus_398718_397255 or gnl_DSMZ_unitig_0_quiver_consensus_4062040_4060589 or gnl_DSMZ_unitig_0_quiver_consensus_4098407_4096932 or gnl_DSMZ_unitig_0_quiver_consensus_4192410_4190968 or gnl_DSMZ_unitig_0_quiver_consensus_4339104_4340543 or gnl_DSMZ_unitig_0_quiver_consensus_5575875_5574460 or gnl_DSMZ_unitig_0_quiver_consensus_6231957_6233459 or gnl_DSMZ_unitig_0_quiver_consensus_6529508_6530965 or gnl_DSMZ_unitig_0_quiver_consensus_6630116_6631471 or gnl_DSMZ_unitig_0_quiver_consensus_6859512_6858040 | -
rxn02122_c0: D-Glucuronolactone:NAD+ oxidoreductase | 2 H2O + NAD + Glucurone => 3 H+ + NADH + D-Glucarate | cytosol | 1.2.1.3, 1.1.1.70 | gnl_DSMZ_unitig_0_quiver_consensus_1266793_1265372 or gnl_DSMZ_unitig_0_quiver_consensus_1271596_1270181 or gnl_DSMZ_unitig_0_quiver_consensus_2336076_2337554 or gnl_DSMZ_unitig_0_quiver_consensus_240730_242166 or gnl_DSMZ_unitig_0_quiver_consensus_2675802_2677316 or gnl_DSMZ_unitig_0_quiver_consensus_3129301_3130752 or gnl_DSMZ_unitig_0_quiver_consensus_3474543_3475964 or gnl_DSMZ_unitig_0_quiver_consensus_3929091_3930542 or gnl_DSMZ_unitig_0_quiver_consensus_398718_397255 or gnl_DSMZ_unitig_0_quiver_consensus_4062040_4060589 or gnl_DSMZ_unitig_0_quiver_consensus_4098407_4096932 or gnl_DSMZ_unitig_0_quiver_consensus_4192410_4190968 or gnl_DSMZ_unitig_0_quiver_consensus_4339104_4340543 or gnl_DSMZ_unitig_0_quiver_consensus_5575875_5574460 or gnl_DSMZ_unitig_0_quiver_consensus_6231957_6233459 or gnl_DSMZ_unitig_0_quiver_consensus_6529508_6530965 or gnl_DSMZ_unitig_0_quiver_consensus_6630116_6631471 or gnl_DSMZ_unitig_0_quiver_consensus_6859512_6858040 | -
rxn02350_c0: 4-Trimethylammoniobutanal:NAD+ 1-oxidoreductase | H2O + NAD + 4-Trimethylammoniobutanal <=> 2 H+ + NADH + gamma-butyrobetaine | cytosol | 1.2.1.47 | gnl_DSMZ_unitig_0_quiver_consensus_1266793_1265372 or gnl_DSMZ_unitig_0_quiver_consensus_1271599_1270178 or gnl_DSMZ_unitig_0_quiver_consensus_2336076_2337554 or gnl_DSMZ_unitig_0_quiver_consensus_240730_242166 or gnl_DSMZ_unitig_0_quiver_consensus_2675802_2677316 or gnl_DSMZ_unitig_0_quiver_consensus_3129301_3130752 or gnl_DSMZ_unitig_0_quiver_consensus_3474543_3475964 or gnl_DSMZ_unitig_0_quiver_consensus_3929091_3930542 or gnl_DSMZ_unitig_0_quiver_consensus_398703_397282 or gnl_DSMZ_unitig_0_quiver_consensus_4062040_4060589 or gnl_DSMZ_unitig_0_quiver_consensus_4098407_4096932 or gnl_DSMZ_unitig_0_quiver_consensus_4192410_4190968 or gnl_DSMZ_unitig_0_quiver_consensus_4339101_4340543 or gnl_DSMZ_unitig_0_quiver_consensus_4456539_4457882 or gnl_DSMZ_unitig_0_quiver_consensus_5575875_5574460 or gnl_DSMZ_unitig_0_quiver_consensus_5932829_5931387 or gnl_DSMZ_unitig_0_quiver_consensus_6231957_6233459 or gnl_DSMZ_unitig_0_quiver_consensus_6529508_6530965 or gnl_DSMZ_unitig_0_quiver_consensus_6630116_6631471 or gnl_DSMZ_unitig_0_quiver_consensus_6859512_6858040 or gnl_DSMZ_unitig_0_quiver_consensus_839521_840966 | -
rxn02364_c0: 3,4-Dihydroxyphenylacetaldehyde:NAD+ oxidoreductase | H2O + NAD + Protocatechuatealdehyde <=> 2 H+ + NADH + Homoprotocatechuate | cytosol | 1.2.1.5 | gnl_DSMZ_unitig_0_quiver_consensus_1266850_1265372 or gnl_DSMZ_unitig_0_quiver_consensus_1271596_1270181 or gnl_DSMZ_unitig_0_quiver_consensus_2336076_2337554 or gnl_DSMZ_unitig_0_quiver_consensus_240730_242166 or gnl_DSMZ_unitig_0_quiver_consensus_2675802_2677316 or gnl_DSMZ_unitig_0_quiver_consensus_3129301_3130752 or gnl_DSMZ_unitig_0_quiver_consensus_3474489_3475952 or gnl_DSMZ_unitig_0_quiver_consensus_3929091_3930542 or gnl_DSMZ_unitig_0_quiver_consensus_398703_397282 or gnl_DSMZ_unitig_0_quiver_consensus_4062040_4060589 or gnl_DSMZ_unitig_0_quiver_consensus_4098407_4096932 or gnl_DSMZ_unitig_0_quiver_consensus_4192410_4190962 or gnl_DSMZ_unitig_0_quiver_consensus_4339104_4340543 or gnl_DSMZ_unitig_0_quiver_consensus_5575875_5574460 or gnl_DSMZ_unitig_0_quiver_consensus_5932829_5931387 or gnl_DSMZ_unitig_0_quiver_consensus_6231957_6233459 or gnl_DSMZ_unitig_0_quiver_consensus_6529499_6530944 or gnl_DSMZ_unitig_0_quiver_consensus_6630116_6631471 or gnl_DSMZ_unitig_0_quiver_consensus_6859512_6858040 | -
rxn02729_c0: (S)-Methylmalonate semialdehyde:NAD+ oxidoreductase | H2O + NAD + 3-Oxo-2-methylpropanoate <=> 2 H+ + NADH + Methylmalonate | cytosol | 1.2.1.3, 1.1.1.70 | gnl_DSMZ_unitig_0_quiver_consensus_1266793_1265372 or gnl_DSMZ_unitig_0_quiver_consensus_1271596_1270181 or gnl_DSMZ_unitig_0_quiver_consensus_2336076_2337554 or gnl_DSMZ_unitig_0_quiver_consensus_240730_242166 or gnl_DSMZ_unitig_0_quiver_consensus_2675802_2677316 or gnl_DSMZ_unitig_0_quiver_consensus_3129301_3130752 or gnl_DSMZ_unitig_0_quiver_consensus_3474543_3475964 or gnl_DSMZ_unitig_0_quiver_consensus_3929091_3930542 or gnl_DSMZ_unitig_0_quiver_consensus_398718_397255 or gnl_DSMZ_unitig_0_quiver_consensus_4062040_4060589 or gnl_DSMZ_unitig_0_quiver_consensus_4098407_4096932 or gnl_DSMZ_unitig_0_quiver_consensus_4192410_4190968 or gnl_DSMZ_unitig_0_quiver_consensus_4339104_4340543 or gnl_DSMZ_unitig_0_quiver_consensus_5575875_5574460 or gnl_DSMZ_unitig_0_quiver_consensus_6231957_6233459 or gnl_DSMZ_unitig_0_quiver_consensus_6529508_6530965 or gnl_DSMZ_unitig_0_quiver_consensus_6630116_6631471 or gnl_DSMZ_unitig_0_quiver_consensus_6859512_6858040 | -
rxn02853_c0: Imidazole acetaldehyde:NAD+ oxidoreductase | H2O + NAD + Imidazole acetaldehyde <=> 2 H+ + NADH + 4-Imidazoleacetate | cytosol | 1.2.1.3, 1.1.1.70 | gnl_DSMZ_unitig_0_quiver_consensus_1266793_1265372 or gnl_DSMZ_unitig_0_quiver_consensus_1271596_1270181 or gnl_DSMZ_unitig_0_quiver_consensus_2336076_2337554 or gnl_DSMZ_unitig_0_quiver_consensus_240730_242166 or gnl_DSMZ_unitig_0_quiver_consensus_2675802_2677316 or gnl_DSMZ_unitig_0_quiver_consensus_3129301_3130752 or gnl_DSMZ_unitig_0_quiver_consensus_3474543_3475964 or gnl_DSMZ_unitig_0_quiver_consensus_3929091_3930542 or gnl_DSMZ_unitig_0_quiver_consensus_398718_397255 or gnl_DSMZ_unitig_0_quiver_consensus_4062040_4060589 or gnl_DSMZ_unitig_0_quiver_consensus_4098407_4096932 or gnl_DSMZ_unitig_0_quiver_consensus_4192410_4190968 or gnl_DSMZ_unitig_0_quiver_consensus_4339104_4340543 or gnl_DSMZ_unitig_0_quiver_consensus_5575875_5574460 or gnl_DSMZ_unitig_0_quiver_consensus_6231957_6233459 or gnl_DSMZ_unitig_0_quiver_consensus_6529508_6530965 or gnl_DSMZ_unitig_0_quiver_consensus_6630116_6631471 or gnl_DSMZ_unitig_0_quiver_consensus_6859512_6858040 | -
rxn03106_c0: 3alpha,7alpha-Dihydroxy-5beta-cholestan-26-al:NAD+ oxidoreductase | H2O + NAD + 3alpha,7alpha-Dihydroxy-5beta-cholestan-26-al <=> 2 H+ + NADH + 3alpha,7alpha-Dihydroxy-5beta-cholestanate | cytosol | 1.2.1.3, 1.1.1.70 | gnl_DSMZ_unitig_0_quiver_consensus_1266793_1265372 or gnl_DSMZ_unitig_0_quiver_consensus_1271596_1270181 or gnl_DSMZ_unitig_0_quiver_consensus_2336076_2337554 or gnl_DSMZ_unitig_0_quiver_consensus_240730_242166 or gnl_DSMZ_unitig_0_quiver_consensus_2675802_2677316 or gnl_DSMZ_unitig_0_quiver_consensus_3129301_3130752 or gnl_DSMZ_unitig_0_quiver_consensus_3474543_3475964 or gnl_DSMZ_unitig_0_quiver_consensus_3929091_3930542 or gnl_DSMZ_unitig_0_quiver_consensus_398718_397255 or gnl_DSMZ_unitig_0_quiver_consensus_4062040_4060589 or gnl_DSMZ_unitig_0_quiver_consensus_4098407_4096932 or gnl_DSMZ_unitig_0_quiver_consensus_4192410_4190968 or gnl_DSMZ_unitig_0_quiver_consensus_4339104_4340543 or gnl_DSMZ_unitig_0_quiver_consensus_5575875_5574460 or gnl_DSMZ_unitig_0_quiver_consensus_6231957_6233459 or gnl_DSMZ_unitig_0_quiver_consensus_6529508_6530965 or gnl_DSMZ_unitig_0_quiver_consensus_6630116_6631471 or gnl_DSMZ_unitig_0_quiver_consensus_6859512_6858040 | -
rxn03335_c0: 3,4-Dihydroxymandelaldehyde:NAD+ oxidoreductase | H2O + NAD + 3,4-Dihydroxymandelaldehyde <=> 2 H+ + NADH + Dihydroxymandelic acid | cytosol | 1.2.1.5 | gnl_DSMZ_unitig_0_quiver_consensus_1266793_1265372 or gnl_DSMZ_unitig_0_quiver_consensus_1271596_1270181 or gnl_DSMZ_unitig_0_quiver_consensus_2336076_2337554 or gnl_DSMZ_unitig_0_quiver_consensus_240730_242166 or gnl_DSMZ_unitig_0_quiver_consensus_2675802_2677316 or gnl_DSMZ_unitig_0_quiver_consensus_3129301_3130752 or gnl_DSMZ_unitig_0_quiver_consensus_3474489_3475952 or gnl_DSMZ_unitig_0_quiver_consensus_3929091_3930542 or gnl_DSMZ_unitig_0_quiver_consensus_398703_397282 or gnl_DSMZ_unitig_0_quiver_consensus_4062040_4060589 or gnl_DSMZ_unitig_0_quiver_consensus_4098407_4096932 or gnl_DSMZ_unitig_0_quiver_consensus_4192410_4190968 or gnl_DSMZ_unitig_0_quiver_consensus_4339104_4340543 or gnl_DSMZ_unitig_0_quiver_consensus_5575875_5574460 or gnl_DSMZ_unitig_0_quiver_consensus_5932850_5931411 or gnl_DSMZ_unitig_0_quiver_consensus_6231957_6233459 or gnl_DSMZ_unitig_0_quiver_consensus_6529508_6530965 or gnl_DSMZ_unitig_0_quiver_consensus_6630116_6631471 or gnl_DSMZ_unitig_0_quiver_consensus_6859512_6858040 | -
rxn03343_c0: 3-Methoxy-4-hydroxyphenylglycolaldehyde:NAD+ oxidoreductase | H2O + NAD + 3-Methoxy-4-hydroxyphenylglycolaldehyde <=> 2 H+ + NADH + Vanillylmandelic acid | cytosol | 1.2.1.5 | gnl_DSMZ_unitig_0_quiver_consensus_1266793_1265372 or gnl_DSMZ_unitig_0_quiver_consensus_1271596_1270181 or gnl_DSMZ_unitig_0_quiver_consensus_2336076_2337554 or gnl_DSMZ_unitig_0_quiver_consensus_240730_242166 or gnl_DSMZ_unitig_0_quiver_consensus_2675802_2677316 or gnl_DSMZ_unitig_0_quiver_consensus_3129301_3130752 or gnl_DSMZ_unitig_0_quiver_consensus_3474489_3475952 or gnl_DSMZ_unitig_0_quiver_consensus_3929091_3930542 or gnl_DSMZ_unitig_0_quiver_consensus_398703_397282 or gnl_DSMZ_unitig_0_quiver_consensus_4062040_4060589 or gnl_DSMZ_unitig_0_quiver_consensus_4098407_4096932 or gnl_DSMZ_unitig_0_quiver_consensus_4192410_4190968 or gnl_DSMZ_unitig_0_quiver_consensus_4339104_4340543 or gnl_DSMZ_unitig_0_quiver_consensus_5575875_5574460 or gnl_DSMZ_unitig_0_quiver_consensus_5932850_5931411 or gnl_DSMZ_unitig_0_quiver_consensus_6231957_6233459 or gnl_DSMZ_unitig_0_quiver_consensus_6529508_6530965 or gnl_DSMZ_unitig_0_quiver_consensus_6630116_6631471 or gnl_DSMZ_unitig_0_quiver_consensus_6859512_6858040 | -
rxn03354_c0: 5-Hydroxyindoleacetaldehyde:NAD+ oxidoreductase | H2O + NAD + 5-Hydroxyindoleacetaldehyde <=> 2 H+ + NADH + 5-Hydroxyindoleacetate | cytosol | 1.2.1.3, 1.1.1.70 | gnl_DSMZ_unitig_0_quiver_consensus_1266793_1265372 or gnl_DSMZ_unitig_0_quiver_consensus_1271596_1270181 or gnl_DSMZ_unitig_0_quiver_consensus_2336076_2337554 or gnl_DSMZ_unitig_0_quiver_consensus_240730_242166 or gnl_DSMZ_unitig_0_quiver_consensus_2675802_2677316 or gnl_DSMZ_unitig_0_quiver_consensus_3129301_3130752 or gnl_DSMZ_unitig_0_quiver_consensus_3474543_3475964 or gnl_DSMZ_unitig_0_quiver_consensus_3929091_3930542 or gnl_DSMZ_unitig_0_quiver_consensus_398718_397255 or gnl_DSMZ_unitig_0_quiver_consensus_4062040_4060589 or gnl_DSMZ_unitig_0_quiver_consensus_4098407_4096932 or gnl_DSMZ_unitig_0_quiver_consensus_4192410_4190968 or gnl_DSMZ_unitig_0_quiver_consensus_4339104_4340543 or gnl_DSMZ_unitig_0_quiver_consensus_5575875_5574460 or gnl_DSMZ_unitig_0_quiver_consensus_6231957_6233459 or gnl_DSMZ_unitig_0_quiver_consensus_6529508_6530965 or gnl_DSMZ_unitig_0_quiver_consensus_6630116_6631471 or gnl_DSMZ_unitig_0_quiver_consensus_6859512_6858040 | -
rxn03423_c0: N4-Acetylaminobutanal:NAD+ oxidoreductase | H2O + NAD + N4-Acetylaminobutanal <=> 2 H+ + NADH + 4-Acetamidobutanoate | cytosol | 1.2.1.3, 1.1.1.70 | gnl_DSMZ_unitig_0_quiver_consensus_1266793_1265372 or gnl_DSMZ_unitig_0_quiver_consensus_1271596_1270181 or gnl_DSMZ_unitig_0_quiver_consensus_2336076_2337554 or gnl_DSMZ_unitig_0_quiver_consensus_240730_242166 or gnl_DSMZ_unitig_0_quiver_consensus_2675802_2677316 or gnl_DSMZ_unitig_0_quiver_consensus_3129301_3130752 or gnl_DSMZ_unitig_0_quiver_consensus_3474543_3475964 or gnl_DSMZ_unitig_0_quiver_consensus_3929091_3930542 or gnl_DSMZ_unitig_0_quiver_consensus_398718_397255 or gnl_DSMZ_unitig_0_quiver_consensus_4062040_4060589 or gnl_DSMZ_unitig_0_quiver_consensus_4098407_4096932 or gnl_DSMZ_unitig_0_quiver_consensus_4192410_4190968 or gnl_DSMZ_unitig_0_quiver_consensus_4339104_4340543 or gnl_DSMZ_unitig_0_quiver_consensus_5575875_5574460 or gnl_DSMZ_unitig_0_quiver_consensus_6231957_6233459 or gnl_DSMZ_unitig_0_quiver_consensus_6529508_6530965 or gnl_DSMZ_unitig_0_quiver_consensus_6630116_6631471 or gnl_DSMZ_unitig_0_quiver_consensus_6859512_6858040 | -